AGORA2 Staphylococcus aureus M1016: Thiamine metabolism
Organism: Staphylococcus aureus M1016
12 reactions and 9 genes.

- 5-amino-1-(5-phospho-D-ribosyl)imidazole + H2O → 4-Amino-5-hydroxymethyl-2-methylpyrimidine + glycolaldehyde + 0.5 O2 + phosphate in the cytosol. 4-amino-5-hydroxymethyl-2-methylpyrimidine synthetase, no gene assigned.
- 4-Amino-5-hydroxymethyl-2-methylpyrimidine + ATP → 4-Amino-2-methyl-5-phosphomethylpyrimidine + ADP + H+ in the cytosol. hydroxymethylpyrimidine kinase (ATP) (EC 2.7.1.49), encoded by U57_RS12190.
- 4-Amino-2-methyl-5-phosphomethylpyrimidine + ATP → 2-Methyl-4-amino-5-hydroxymethylpyrimidine diphosphate + ADP in the cytosol. phosphomethylpyrimidine kinase (EC 2.7.4.7), encoded by 1158710.3.1603_18.peg.
- 2-Methyl-4-amino-5-hydroxymethylpyrimidine diphosphate + 4-Methyl-5-(2-phosphoethyl)-thiazole + H+ → Diphosphate + Thiamin monophosphate in the cytosol. thiamine-phosphate diphosphorylase (EC 2.5.1.3), encoded by U57_RS12180.
- H2O + Thiamin monophosphate → phosphate + Thiamin in the cytosol. Thiamin Phosphatase (EC 3.1.3.1, 3.1.3.100, 3.1.3.2), no gene assigned.
- ATP + Thiamin → AMP + H+ + Thiamine diphosphate in the cytosol. Thiamin Pyrophosphokinase (Ec 2.7.6.2), encoded by U57_RS07835.
- H2O + Thiamin → 4-Amino-5-hydroxymethyl-2-methylpyrimidine + 4-Methyl-5-(2-hydroxyethyl)-thiazole + H+ in the cytosol. thiaminase (EC 3.5.99.2), encoded by U57_RS12195.
- 4-Methyl-5-(2-hydroxyethyl)-thiazole + ATP → 4-Methyl-5-(2-phosphoethyl)-thiazole + ADP + H+ in the cytosol. hydroxyethylthiazole kinase (EC 2.7.1.50), encoded by U57_RS12185.
- 2-Methyl-4-amino-5-hydroxymethylpyrimidine diphosphate + 4-Methyl-5-[2-(phosphonooxy)ethyl]-1,3-thiazole-2-carboxylate + 2 H+ ⇌ CO2 + Diphosphate + Thiamin monophosphate in the cytosol. Thiamine-phosphate diphosphorylase, encoded by 1158710.3.1601_5.peg.
- 5-amino-1-(5-phospho-D-ribosyl)imidazole + H2O + NAD+ → 4-Amino-2-methyl-5-phosphomethylpyrimidine + 2 Formate + 3 H+ + NADH in the cytosol. 4-amino-2-methyl-5-phosphomethylpyrimidine synthetase, no gene assigned.
- Adenylyl-[ThiS protein] + S-sulfanylcysteine-[IscS protein] + NADPH ⇌ AMP + HS-[IscS protein] + NADP+ + Thiocarboxy-[ThiS protein] in the cytosol. tRNA uracil 4-sulfurtransferase, encoded by 1158710.3.1246_21.peg.
- ATP + L-cysteine + 1-deoxy-D-xylulose 5-phosphate + L-tyrosine → 4-Hydroxy-benzyl alcohol + 4-Methyl-5-(2-phosphoethyl)-thiazole + L-alanine + AMP + CO2 + H2O + H+ + Diphosphate in the cytosol. thiazole phosphate synthesis, encoded by unknown genes and U57_RS09800 and unknown gene.

Genes: U57_RS12185, U57_RS12190, 1158710.3.1603_18.peg, 1158710.3.1246_21.peg, U57_RS09800, U57_RS07835, U57_RS12195, U57_RS12180, 1158710.3.1601_5.peg